One subsystem of AGORA2 Escherichia coli KTE15, a genome-scale metabolic model of Escherichia coli KTE15, version 2.01: 29 reactions and 56 genes.

- 2-(alpha-D-Mannosyl)-3-phosphoglycerate + H2O <-> H+ + 2(alpha-D-Mannosyl)-D-glycerate + phosphate in the cytosol. alpha-D-mannosyl-3-phosphoglycerate phosphohydrolase, encoded by WP_001313671.1.
- beta-D-Fructose 2-phosphate + H2O <-> D-Fructose + H+ + phosphate in the cytosol. D-Fructose 2-phosphate phosphatase, encoded by WP_001350296.1.
- ATP + D-Fructose -> ADP + D-Fructose 6-phosphate + H+ in the cytosol. Hexokinase (D-Fructose:ATP) (EC 2.7.1.1, 2.7.1.4), no gene assigned.
- ADP + D-Fructose 6-phosphate <-> AMP + D-Fructose 1,6-bisphosphate + H+ in the cytosol. ADP:D-fructose-6-phosphate 1-phosphotransferase, encoded by WCU_RS05420 or WP_000196715.1 or WP_001361088.1.
- D-Mannitol 1-phosphate + NAD+ <-> D-Fructose 6-phosphate + H+ + NADH in the cytosol. mannitol-1-phosphate 5-dehydrogenase (EC 1.1.1.17), encoded by (WP_071526771.1 or WP_001350425.1 or WCU_RS06195) or (WP_071526771.1 or WP_001350425.1 or WCU_RS06195).
- D-Mannose 6-phosphate <-> D-Fructose 6-phosphate in the cytosol. Mannose-6-Phosphate Isomerase (EC 5.3.1.8), encoded by WCU_RS14630 or WCU_RS17165 or WP_001518624.1.
- NAD+ + D-Sorbitol 6-phosphate <-> D-Fructose 6-phosphate + H+ + NADH in the cytosol. sorbitol-6-phosphate dehydrogenase (EC 1.1.1.140), encoded by (WCU_RS11585 or WP_001195407.1 or WCU_RS03960) or (WCU_RS11585 or WCU_RS03960 or WP_001195407.1).
- ATP + D-Fructose -> ADP + D-Fructose 1-phosphate + H+ in the cytosol. Ketohexokinase (EC 2.7.1.3), encoded by WCU_RS04230.
- D-Fructose 1-phosphate <-> Dihydroxyacetone phosphate + D-Glyceraldehyde in the cytosol. D-Fructose 1-Phosphate D-Glyceraldehyde-3-Phosphate-Lyase (EC 4.1.2.13), encoded by WCU_RS10480 or WP_000440772.1.
- L-Fuculose 1-phosphate <-> Dihydroxyacetone phosphate + (S)-lactaldehyde in the cytosol. L-fuculose 1-phosphate aldolase (EC 4.1.2.17), encoded by WCU_RS11110 or WCU_RS09315.
- L-Rhamnulose 1-phosphate <-> Dihydroxyacetone phosphate + (S)-lactaldehyde in the cytosol. Rhamnulose-1-phosphate aldolase (EC 4.1.2.19), encoded by WP_001179744.1 or WCU_RS04610.
- ATP + D-Glyceraldehyde -> ADP + Glyceraldehyde 3-phosphate + H+ in the cytosol. Triokinase (EC 2.7.1.28), encoded by WP_001350199.1 or WCU_RS22775.
- D-glucose <-> D-Fructose in the cytosol. xylose isomerase (EC 5.3.1.5), encoded by (WP_001149592.1 or WCU_RS06340) or (WP_000789981.1 or WCU_RS03935).
- ATP + Erythritol <-> ADP + D-Erythritol 4-phosphate in the cytosol. ATP:erythritol 4-phosphotransferase, encoded by WP_000136804.1 or WCU_RS04495.
- beta-D-fructofuranose 2,6-bisphosphate(4-) + H2O -> D-Fructose 6-phosphate + phosphate in the cytosol. Fructose-2, 6-Bisphosphate 2-Phosphatase (EC 3.1.3.46), encoded by WCU_RS04410 or WCU_RS04415 or WCU_RS04400 or WCU_RS22930.
- L-fucose <-> L-fuculose in the cytosol. L-fucose isomerase (EC 5.3.1.25), encoded by WP_000724161.1 or WCU_RS11100.
- ATP + L-fuculose -> ADP + L-Fuculose 1-phosphate + H+ in the cytosol. L-fuculokinase (EC 2.7.1.51), encoded by (WP_001350149.1 or WCU_RS11095) or WP_001171700.1.
- ATP + L-fucose -> ADP + L-Fucose 1-phosphate + H+ in the cytosol. Fucokinase (EC 2.7.1.52), encoded by WCU_RS14080 or WP_000091263.1.
- ATP + D-Mannose -> ADP + H+ + D-Mannose 6-phosphate in the cytosol. Hexokinase (D-Mannose:ATP) (EC 2.7.1.1, 2.7.1.7), no gene assigned.
- D-Mannose 1-phosphate <-> D-Mannose 6-phosphate in the cytosol. Phosphomannomutase (EC 5.4.2.8), encoded by WCU_RS14635.
- GDP + H+ + D-Mannose 1-phosphate -> GDP-alpha-D-mannose(2-) + phosphate in the cytosol. Mannose-1-Phosphate Guanylyltransferase (GDP) (EC 2.7.7.22), encoded by WCU_RS14630 or WCU_RS14630.
- GDP-alpha-D-mannose(2-) -> GDP-4-dehydro-6-deoxy-alpha-D-mannose(2-) + H2O in the cytosol. GDP-D-Mannose Dehydratase (EC 4.2.1.47), encoded by WP_000048190.1 or WCU_RS14610.
- GDP-4-dehydro-6-deoxy-alpha-D-mannose(2-) + H+ + NADPH -> GDP-L-fucose(2-) + NADP+ in the cytosol. GDP-L-Fucose Synthase (EC 1.1.1.271), encoded by WCU_RS14615.
- H2O + mannotriose (beta-1,4) <-> D-Galactose + Melibiose in the cytosol. Alpha-galactosidase (EC 3.2.1.22), encoded by WCU_RS03390.
- H2O + D-Mannitol 1-phosphate -> D-Mannitol + phosphate in the cytosol. mannitol 1 phosphatase, encoded by WCU_RS20415.
- L-Rhamnose <-> L-Rhamnulose in the cytosol. L-rhamnose isomerase (EC 5.3.1.14), encoded by (WCU_RS04605 or WP_001350266.1) or (WP_001350266.1 or WCU_RS04605).
- ATP + L-Rhamnulose -> ADP + H+ + L-Rhamnulose 1-phosphate in the cytosol. rhamnulokinase (EC 2.7.1.5), encoded by WCU_RS04600 or WP_000144110.1.
- H2O + NAD+ + Salicylaldehyde <-> 2 H+ + NADH + Salicylic acid, o-Hydroxybenzoic acid in the cytosol. salicylaldehyde:NAD+ oxidoreductase, encoded by WCU_RS07020 or WP_000799949.1 or WP_001289178.1.
- NADPH + L-Sorbose 1-phosphate <-> NADP+ + D-Sorbitol 6-phosphate in the cytosol. L-sorbose 1-phosphate reductase (EC 1.1.1.-), encoded by WP_000853185.1 or WP_000858555.1 or WCU_RS03985.

Genes: WCU_RS05420, WP_000196715.1, WP_001361088.1, WP_001313671.1, WP_001350296.1, WP_000136804.1, WCU_RS04495, WCU_RS10480, WP_000440772.1, WCU_RS04410, WCU_RS04415, WCU_RS04400, WCU_RS22930, WP_000724161.1, WCU_RS11100, WP_001350149.1, WCU_RS11095, WP_001171700.1, WCU_RS11110, WCU_RS09315, WCU_RS14080, WP_000091263.1, WCU_RS14615, WP_000048190.1, WCU_RS14610, WCU_RS04230, WP_071526771.1, WP_001350425.1, WCU_RS06195, WCU_RS14630, WCU_RS17165, WP_001518624.1, WCU_RS03390, WCU_RS20415, WCU_RS14635, WCU_RS04605, WP_001350266.1, WCU_RS04600, WP_000144110.1, WP_001179744.1, WCU_RS04610, WCU_RS11585, WP_001195407.1, WCU_RS03960, WCU_RS07020, WP_000799949.1, WP_001289178.1, WP_000853185.1, WP_000858555.1, WCU_RS03985, WP_001350199.1, WCU_RS22775, WP_001149592.1, WCU_RS06340, WP_000789981.1, WCU_RS03935

Subsystem: Fructose and mannose metabolism